Phosphate and sulfur in Bacillus subtilis subsp. subtilis str. 168
Subsystem of Mergem of Model Exported from COBRA Toolbox translated to bigg (mergem v1.1.0) (felipeg210303/Bacillus_GEMs_Paper), a genome-scale metabolic model of Bacillus subtilis subsp. subtilis str. 168. It holds 3 reactions and 1 gene.
The model file names no subsystems; reactions are grouped by the subsystem or pathway that their identifiers have in BiGG, VMH, KEGG or MetaCyc, so a group may be only a fragment of its pathway.

- ethanesulfonate + flavin mononucleotide reduced + O2 -> Acetaldehyde + flavin_mononucleotide + H2O + H + Sulfite in the cytoplasm. FMN dependent monooxygenase ethanesulfonate, encoded by ssuD.
- flavin mononucleotide reduced + hexanesulfonate + O2 -> flavin_mononucleotide + H2O + H + hexanal + Sulfite in the cytoplasm. FMN dependent monooxygenase hexanesulfonate, encoded by ssuD.
- H2O + Trimetaphosphate -> H + Inorganic_triphosphate in the cytoplasm. Trimetaphosphate hydrolase, no gene assigned.